Transport in an organism or community that the file does not name (part 62 of 103)
Subsystem of modelKMX_Insulin (edkerk/pcSecYeastSpecies), a genome-scale metabolic model of an organism or community that the file does not name. It holds 21468 reactions and 269 genes.
The model file names no subsystems; reactions are grouped by the subsystem or pathway that their identifiers have in BiGG, VMH, KEGG or MetaCyc, so a group may be only a fragment of its pathway.

reaction | equation | compartment | EC | gene rule | PMID
r_1426_12_fwd_complex_formation | KLMA_50363_folding [cell envelope] → r 1426 12 fwd complex [cytoplasm] | several | - | - | -
r_1426_12_rvs_complex_formation | KLMA_50363_folding [cell envelope] → r 1426 12 rvs complex [cytoplasm] | several | - | - | -
r_1434_12_fwd_complex_formation | KLMA_50363_folding [cell envelope] → r 1434 12 fwd complex [cytoplasm] | several | - | - | -
r_1434_12_rvs_complex_formation | KLMA_50363_folding [cell envelope] → r 1434 12 rvs complex [cytoplasm] | several | - | - | -
KLMA_50364_Post_translation_PSTA_sec_BIP_NEFS_complex | 14 ATP [cytoplasm] + 14 H2O [cytoplasm] + KLMA 50364 translocate 3 [cytoplasm] → 14 H+ [cytoplasm] + 14 ADP [cytoplasm] + 14 phosphate [cytoplasm] + KLMA_50364 [endoplasmic reticulum] | several | - | - | -
KLMA_50364_Survaliancecplx formation of misfoled protein_Yos9p_Hrd1p_Hrd3p | 8 Ubiquitin for Transfer [cytoplasm] + KLMA_50364_misf_G5 [endoplasmic reticulum] → 8 Ubiquitin [cytoplasm] + KLMA 50364 misf G6 [cytoplasm] | several | - | - | -
KLMA 50364 mature LDSV Arf1p Sec3p Sec5p Sec6p Sec8p Sec10p Sec15p Exo70p Exo84p Sec4p Chc1p Clc1p | H2O [cytoplasm] + GTP [cytoplasm] + KLMA 50364 mature[Golgi] [Golgi] → H+ [cytoplasm] + phosphate [cytoplasm] + GDP [cytoplasm] + KLMA_50364_folding [cell envelope] | several | - | - | -
r_1321_20_fwd_complex_formation | KLMA_50364_folding [cell envelope] → r 1321 20 fwd complex [cytoplasm] | several | - | - | -
r_1321_20_rvs_complex_formation | KLMA_50364_folding [cell envelope] → r 1321 20 rvs complex [cytoplasm] | several | - | - | -
r_1323_20_fwd_complex_formation | KLMA_50364_folding [cell envelope] → r 1323 20 fwd complex [cytoplasm] | several | - | - | -
r_1323_20_rvs_complex_formation | KLMA_50364_folding [cell envelope] → r 1323 20 rvs complex [cytoplasm] | several | - | - | -
r_1324_20_fwd_complex_formation | KLMA_50364_folding [cell envelope] → r 1324 20 fwd complex [cytoplasm] | several | - | - | -
r_1324_20_rvs_complex_formation | KLMA_50364_folding [cell envelope] → r 1324 20 rvs complex [cytoplasm] | several | - | - | -
r_1326_13_fwd_complex_formation | KLMA_50364_folding [cell envelope] → r 1326 13 fwd complex [cytoplasm] | several | - | - | -
r_1326_13_rvs_complex_formation | KLMA_50364_folding [cell envelope] → r 1326 13 rvs complex [cytoplasm] | several | - | - | -
r_1331_20_fwd_complex_formation | KLMA_50364_folding [cell envelope] → r 1331 20 fwd complex [cytoplasm] | several | - | - | -
r_1331_20_rvs_complex_formation | KLMA_50364_folding [cell envelope] → r 1331 20 rvs complex [cytoplasm] | several | - | - | -
r_1334_20_fwd_complex_formation | KLMA_50364_folding [cell envelope] → r 1334 20 fwd complex [cytoplasm] | several | - | - | -
r_1334_20_rvs_complex_formation | KLMA_50364_folding [cell envelope] → r 1334 20 rvs complex [cytoplasm] | several | - | - | -
r_1335_20_fwd_complex_formation | KLMA_50364_folding [cell envelope] → r 1335 20 fwd complex [cytoplasm] | several | - | - | -
r_1335_20_rvs_complex_formation | KLMA_50364_folding [cell envelope] → r 1335 20 rvs complex [cytoplasm] | several | - | - | -
r_1336_20_fwd_complex_formation | KLMA_50364_folding [cell envelope] → r 1336 20 fwd complex [cytoplasm] | several | - | - | -
r_1336_20_rvs_complex_formation | KLMA_50364_folding [cell envelope] → r 1336 20 rvs complex [cytoplasm] | several | - | - | -
r_1337_20_fwd_complex_formation | KLMA_50364_folding [cell envelope] → r 1337 20 fwd complex [cytoplasm] | several | - | - | -
r_1337_20_rvs_complex_formation | KLMA_50364_folding [cell envelope] → r 1337 20 rvs complex [cytoplasm] | several | - | - | -
r_1338_20_fwd_complex_formation | KLMA_50364_folding [cell envelope] → r 1338 20 fwd complex [cytoplasm] | several | - | - | -
r_1338_20_rvs_complex_formation | KLMA_50364_folding [cell envelope] → r 1338 20 rvs complex [cytoplasm] | several | - | - | -
r_1339_20_fwd_complex_formation | KLMA_50364_folding [cell envelope] → r 1339 20 fwd complex [cytoplasm] | several | - | - | -
r_1339_20_rvs_complex_formation | KLMA_50364_folding [cell envelope] → r 1339 20 rvs complex [cytoplasm] | several | - | - | -
r_1343_20_fwd_complex_formation | KLMA_50364_folding [cell envelope] → r 1343 20 fwd complex [cytoplasm] | several | - | - | -
r_1343_20_rvs_complex_formation | KLMA_50364_folding [cell envelope] → r 1343 20 rvs complex [cytoplasm] | several | - | - | -
r_1344_20_fwd_complex_formation | KLMA_50364_folding [cell envelope] → r 1344 20 fwd complex [cytoplasm] | several | - | - | -
r_1344_20_rvs_complex_formation | KLMA_50364_folding [cell envelope] → r 1344 20 rvs complex [cytoplasm] | several | - | - | -
r_1350_20_fwd_complex_formation | KLMA_50364_folding [cell envelope] → r 1350 20 fwd complex [cytoplasm] | several | - | - | -
r_1350_20_rvs_complex_formation | KLMA_50364_folding [cell envelope] → r 1350 20 rvs complex [cytoplasm] | several | - | - | -
r_1355_20_fwd_complex_formation | KLMA_50364_folding [cell envelope] → r 1355 20 fwd complex [cytoplasm] | several | - | - | -
r_1355_20_rvs_complex_formation | KLMA_50364_folding [cell envelope] → r 1355 20 rvs complex [cytoplasm] | several | - | - | -
r_1380_18_fwd_complex_formation | KLMA_50364_folding [cell envelope] → r 1380 18 fwd complex [cytoplasm] | several | - | - | -
r_1380_18_rvs_complex_formation | KLMA_50364_folding [cell envelope] → r 1380 18 rvs complex [cytoplasm] | several | - | - | -
r_1381_18_fwd_complex_formation | KLMA_50364_folding [cell envelope] → r 1381 18 fwd complex [cytoplasm] | several | - | - | -
r_1381_18_rvs_complex_formation | KLMA_50364_folding [cell envelope] → r 1381 18 rvs complex [cytoplasm] | several | - | - | -
r_1382_21_fwd_complex_formation | KLMA_50364_folding [cell envelope] → r 1382 21 fwd complex [cytoplasm] | several | - | - | -
r_1382_21_rvs_complex_formation | KLMA_50364_folding [cell envelope] → r 1382 21 rvs complex [cytoplasm] | several | - | - | -
r_1390_20_fwd_complex_formation | KLMA_50364_folding [cell envelope] → r 1390 20 fwd complex [cytoplasm] | several | - | - | -
r_1390_20_rvs_complex_formation | KLMA_50364_folding [cell envelope] → r 1390 20 rvs complex [cytoplasm] | several | - | - | -
r_1392_14_fwd_complex_formation | KLMA_50364_folding [cell envelope] → r 1392 14 fwd complex [cytoplasm] | several | - | - | -
r_1392_14_rvs_complex_formation | KLMA_50364_folding [cell envelope] → r 1392 14 rvs complex [cytoplasm] | several | - | - | -
r_1395_13_fwd_complex_formation | KLMA_50364_folding [cell envelope] → r 1395 13 fwd complex [cytoplasm] | several | - | - | -
r_1395_13_rvs_complex_formation | KLMA_50364_folding [cell envelope] → r 1395 13 rvs complex [cytoplasm] | several | - | - | -
r_1398_20_fwd_complex_formation | KLMA_50364_folding [cell envelope] → r 1398 20 fwd complex [cytoplasm] | several | - | - | -
r_1398_20_rvs_complex_formation | KLMA_50364_folding [cell envelope] → r 1398 20 rvs complex [cytoplasm] | several | - | - | -
r_1426_13_fwd_complex_formation | KLMA_50364_folding [cell envelope] → r 1426 13 fwd complex [cytoplasm] | several | - | - | -
r_1426_13_rvs_complex_formation | KLMA_50364_folding [cell envelope] → r 1426 13 rvs complex [cytoplasm] | several | - | - | -
r_1434_13_fwd_complex_formation | KLMA_50364_folding [cell envelope] → r 1434 13 fwd complex [cytoplasm] | several | - | - | -
r_1434_13_rvs_complex_formation | KLMA_50364_folding [cell envelope] → r 1434 13 rvs complex [cytoplasm] | several | - | - | -
r_1562_20_fwd_complex_formation | KLMA_50364_folding [cell envelope] → r 1562 20 fwd complex [cytoplasm] | several | - | - | -
r_1562_20_rvs_complex_formation | KLMA_50364_folding [cell envelope] → r 1562 20 rvs complex [cytoplasm] | several | - | - | -
KLMA_50368 Signal peptidase | H2O [cytoplasm] + KLMA 50368 translocate 3 [cytoplasm] → KLMA_50368 [endoplasmic reticulum] + KLMA_50368_sp [endoplasmic reticulum] | several | - | - | -
KLMA_50368_OG_EROG_Pmt2p_Pmt5p_Pmt1p_Pmt6p_Pmt4p_Pmt3p_complex ER O-glycosylation | 6 dolichyl D-mannosyl phosphate [endoplasmic reticulum] + KLMA_50368 [endoplasmic reticulum] → 6 dolichyl phosphate[endoplasmic reticulum] + KLMA_50368_OG_M1 [endoplasmic reticulum] | several | - | - | -
KLMA_50368_OG_M1_ERNG_NG_OSTC_complex ER N-glycosylation | 11 Glucose(3)Mannose(9)GlucoseNAc(2)-PP-dolichol [endoplasmic reticulum] + KLMA_50368_OG_M1 [endoplasmic reticulum] → 11 dolichyl phosphate[endoplasmic reticulum] + KLMA_50368_OG_M1_G3M9 [endoplasmic reticulum] | several | - | - | -
KLMA_50368_export sp to cytosol | KLMA_50368_sp [endoplasmic reticulum] → KLMA 50368 sp [cytoplasm] | several | - | - | -
KLMA_50368_OG_M1_M9_Survaliancecplx formation of misfoled protein_Yos9p_Hrd1p_Hrd3p | 8 Ubiquitin for Transfer [cytoplasm] + KLMA_50368_OG_M1_M9_misf_G5 [endoplasmic reticulum] → 8 Ubiquitin [cytoplasm] + KLMA 50368 OG M1 M9 misf G6 [cytoplasm] | several | - | - | -
KLMA 50368 OG M1 M9 ERAD sec Dsk2p Rad23p Png1p Uba1p complex | KLMA 50368 OG M1 M9 misf G6 [cytoplasm] → 22 N-acetyl-alpha-D-glucosamine 1-phosphate [cytoplasm] + 83 D-mannose [endoplasmic reticulum] + KLMA 50368 misfolding [cytoplasm] | several | - | - | -
KLMA 50368 OG M1 M8 GNG G4 GOG G2 mature LDSV Arf1p Sec3p Sec5p Sec6p Sec8p Sec10p Sec15p Exo70p Exo84p Sec4p Chc1p Clc1p | H2O [cytoplasm] + GTP [cytoplasm] + KLMA 50368 OG M1 M8 GNG G4 GOG G2 mature[Golgi] [Golgi] → H+ [cytoplasm] + phosphate [cytoplasm] + GDP [cytoplasm] + KLMA_50368_folding [cell envelope] | several | - | - | -
r_0900_3_fwd_complex_formation | KLMA_50368_folding [cell envelope] → r 0900 3 fwd complex [cytoplasm] | several | - | - | -
r_0900_3_rvs_complex_formation | KLMA_50368_folding [cell envelope] → r 0900 3 rvs complex [cytoplasm] | several | - | - | -
r_0901_3_fwd_complex_formation | KLMA_50368_folding [cell envelope] → r 0901 3 fwd complex [cytoplasm] | several | - | - | -
r_0901_3_rvs_complex_formation | KLMA_50368_folding [cell envelope] → r 0901 3 rvs complex [cytoplasm] | several | - | - | -
KLMA_50381 Signal peptidase | H2O [cytoplasm] + KLMA 50381 translocate 3 [cytoplasm] → KLMA_50381 [endoplasmic reticulum] + KLMA_50381_sp [endoplasmic reticulum] | several | - | - | -
KLMA_50381_ERNG_NG_OSTC_complex ER N-glycosylation | 3 Glucose(3)Mannose(9)GlucoseNAc(2)-PP-dolichol [endoplasmic reticulum] + KLMA_50381 [endoplasmic reticulum] → 3 dolichyl phosphate[endoplasmic reticulum] + KLMA_50381_G3M9 [endoplasmic reticulum] | several | - | - | -
KLMA_50381_export sp to cytosol | KLMA_50381_sp [endoplasmic reticulum] → KLMA 50381 sp [cytoplasm] | several | - | - | -
KLMA_50381_M9_Survaliancecplx formation of misfoled protein_Yos9p_Hrd1p_Hrd3p | 8 Ubiquitin for Transfer [cytoplasm] + KLMA_50381_M9_misf_G5 [endoplasmic reticulum] → 8 Ubiquitin [cytoplasm] + KLMA 50381 M9 misf G6 [cytoplasm] | several | - | - | -
KLMA 50381 M9 ERAD sec Dsk2p Rad23p Png1p Uba1p complex | KLMA 50381 M9 misf G6 [cytoplasm] → 6 N-acetyl-alpha-D-glucosamine 1-phosphate [cytoplasm] + 21 D-mannose [endoplasmic reticulum] + KLMA 50381 misfolding [cytoplasm] | several | - | - | -
KLMA_50390 Signal peptidase | H2O [cytoplasm] + KLMA 50390 translocate 3 [cytoplasm] → KLMA_50390 [endoplasmic reticulum] + KLMA_50390_sp [endoplasmic reticulum] | several | - | - | -
KLMA_50390_OG_EROG_Pmt2p_Pmt5p_Pmt1p_Pmt6p_Pmt4p_Pmt3p_complex ER O-glycosylation | dolichyl D-mannosyl phosphate [endoplasmic reticulum] + KLMA_50390 [endoplasmic reticulum] → dolichyl phosphate[endoplasmic reticulum] + KLMA_50390_OG_M1 [endoplasmic reticulum] | several | - | - | -
KLMA_50390_export sp to cytosol | KLMA_50390_sp [endoplasmic reticulum] → KLMA 50390 sp [cytoplasm] | several | - | - | -
KLMA 50390 OG M1 ERADM sec Sbh1p Sss1p Ssh1p Cdc48p Ubx2p Ufd1p Npl4p complex | 8 Ubiquitin for Transfer [cytoplasm] + KLMA_50390_OG_M1_misf_G5 [endoplasmic reticulum] → 8 Ubiquitin [cytoplasm] + KLMA 50390 OG M1 misf G6 [cytoplasm] | several | - | - | -
KLMA 50390 OG M1 ERAD sec Dsk2p Rad23p Png1p Uba1p complex | KLMA 50390 OG M1 misf G6 [cytoplasm] → D-mannose [endoplasmic reticulum] + KLMA 50390 misfolding [cytoplasm] | several | - | - | -
KLMA 50390 OG M1 GOG G2 mature GLER COPI formation Arf1p Gea1p Gea2p Rer1p Erd2p Cop1p Sec26p Sec27p Sec21p Ret2p Sec28p Ret3p | 2 H2O [cytoplasm] + 2 GTP [cytoplasm] + KLMA 50390 OG M1 GOG G2 mature[Golgi] [Golgi] → 2 H+ [cytoplasm] + 2 phosphate [cytoplasm] + 2 GDP [cytoplasm] + KLMA 50390 OG M1 GOG G2 mature COPI G1 [cytoplasm] | several | - | - | -
KLMA 50390 OG M1 GOG G2 mature GLER COPI uncoating and fission Rer1p Ret2p Cop1p Sec27p Sec21p Bet1p | KLMA 50390 OG M1 GOG G2 mature COPI G1 [cytoplasm] → KLMA_50390_mature [endoplasmic reticulum] | several | - | - | -
KLMA_50390_OG_M1_GOG_G2_mature_GLER3_final demand | KLMA_50390_mature [endoplasmic reticulum] → KLMA_50390_folding [endoplasmic reticulum membrane] | several | - | - | -
r_1173_7_fwd_complex_formation | KLMA_50390_folding [endoplasmic reticulum membrane] → r 1173 7 fwd complex [cytoplasm] | several | - | - | -
r_1173_7_rvs_complex_formation | KLMA_50390_folding [endoplasmic reticulum membrane] → r 1173 7 rvs complex [cytoplasm] | several | - | - | -
KLMA_50396_Post_translation_PSTA_sec_BIP_NEFS_complex | 9 ATP [cytoplasm] + 9 H2O [cytoplasm] + KLMA 50396 translocate 3 [cytoplasm] → 9 H+ [cytoplasm] + 9 ADP [cytoplasm] + 9 phosphate [cytoplasm] + KLMA_50396 [endoplasmic reticulum] | several | - | - | -
KLMA_50396_Survaliancecplx formation of misfoled protein_Yos9p_Hrd1p_Hrd3p | 8 Ubiquitin for Transfer [cytoplasm] + KLMA_50396_misf_G5 [endoplasmic reticulum] → 8 Ubiquitin [cytoplasm] + KLMA 50396 misf G6 [cytoplasm] | several | - | - | -
KLMA 50396 mature LDSV Arf1p Sec3p Sec5p Sec6p Sec8p Sec10p Sec15p Exo70p Exo84p Sec4p Chc1p Clc1p | H2O [cytoplasm] + GTP [cytoplasm] + KLMA 50396 mature[Golgi] [Golgi] → H+ [cytoplasm] + phosphate [cytoplasm] + GDP [cytoplasm] + KLMA_50396_folding [cell envelope] | several | - | - | -
r_1405_9_fwd_complex_formation | KLMA_50396_folding [cell envelope] → r 1405 9 fwd complex [cytoplasm] | several | - | - | -
r_1405_9_rvs_complex_formation | KLMA_50396_folding [cell envelope] → r 1405 9 rvs complex [cytoplasm] | several | - | - | -
r_1418_12_fwd_complex_formation | KLMA_50396_folding [cell envelope] → r 1418 12 fwd complex [cytoplasm] | several | - | - | -
r_1418_12_rvs_complex_formation | KLMA_50396_folding [cell envelope] → r 1418 12 rvs complex [cytoplasm] | several | - | - | -
r_1423_10_fwd_complex_formation | KLMA_50396_folding [cell envelope] → r 1423 10 fwd complex [cytoplasm] | several | - | - | -
r_1423_10_rvs_complex_formation | KLMA_50396_folding [cell envelope] → r 1423 10 rvs complex [cytoplasm] | several | - | - | -
r_1428_4_fwd_complex_formation | KLMA_50396_folding [cell envelope] → r 1428 4 fwd complex [cytoplasm] | several | - | - | -
r_1428_4_rvs_complex_formation | KLMA_50396_folding [cell envelope] → r 1428 4 rvs complex [cytoplasm] | several | - | - | -
r_1432_8_fwd_complex_formation | KLMA_50396_folding [cell envelope] → r 1432 8 fwd complex [cytoplasm] | several | - | - | -
r_1432_8_rvs_complex_formation | KLMA_50396_folding [cell envelope] → r 1432 8 rvs complex [cytoplasm] | several | - | - | -
r_1438_4_fwd_complex_formation | KLMA_50396_folding [cell envelope] → r 1438 4 fwd complex [cytoplasm] | several | - | - | -
r_1438_4_rvs_complex_formation | KLMA_50396_folding [cell envelope] → r 1438 4 rvs complex [cytoplasm] | several | - | - | -
r_1449_9_fwd_complex_formation | KLMA_50396_folding [cell envelope] → r 1449 9 fwd complex [cytoplasm] | several | - | - | -
r_1449_9_rvs_complex_formation | KLMA_50396_folding [cell envelope] → r 1449 9 rvs complex [cytoplasm] | several | - | - | -
r_1480_9_fwd_complex_formation | KLMA_50396_folding [cell envelope] → r 1480 9 fwd complex [cytoplasm] | several | - | - | -
r_1480_9_rvs_complex_formation | KLMA_50396_folding [cell envelope] → r 1480 9 rvs complex [cytoplasm] | several | - | - | -
r_1507_4_fwd_complex_formation | KLMA_50396_folding [cell envelope] → r 1507 4 fwd complex [cytoplasm] | several | - | - | -
r_1507_4_rvs_complex_formation | KLMA_50396_folding [cell envelope] → r 1507 4 rvs complex [cytoplasm] | several | - | - | -
r_1508_4_fwd_complex_formation | KLMA_50396_folding [cell envelope] → r 1508 4 fwd complex [cytoplasm] | several | - | - | -
r_1508_4_rvs_complex_formation | KLMA_50396_folding [cell envelope] → r 1508 4 rvs complex [cytoplasm] | several | - | - | -
KLMA_50412 Signal peptidase | H2O [cytoplasm] + KLMA 50412 translocate 3 [cytoplasm] → KLMA_50412 [endoplasmic reticulum] + KLMA_50412_sp [endoplasmic reticulum] | several | - | - | -
KLMA_50412_ERNG_NG_OSTC_complex ER N-glycosylation | 2 Glucose(3)Mannose(9)GlucoseNAc(2)-PP-dolichol [endoplasmic reticulum] + KLMA_50412 [endoplasmic reticulum] → 2 dolichyl phosphate[endoplasmic reticulum] + KLMA_50412_G3M9 [endoplasmic reticulum] | several | - | - | -
KLMA_50412_export sp to cytosol | KLMA_50412_sp [endoplasmic reticulum] → KLMA 50412 sp [cytoplasm] | several | - | - | -
KLMA_50412_M9_Survaliancecplx formation of misfoled protein_Yos9p_Hrd1p_Hrd3p | 8 Ubiquitin for Transfer [cytoplasm] + KLMA_50412_M9_misf_G5 [endoplasmic reticulum] → 8 Ubiquitin [cytoplasm] + KLMA 50412 M9 misf G6 [cytoplasm] | several | - | - | -
KLMA 50412 M9 ERAD sec Dsk2p Rad23p Png1p Uba1p complex | KLMA 50412 M9 misf G6 [cytoplasm] → 4 N-acetyl-alpha-D-glucosamine 1-phosphate [cytoplasm] + 14 D-mannose [endoplasmic reticulum] + KLMA 50412 misfolding [cytoplasm] | several | - | - | -
KLMA 50412 M8 GNG G4 mature transportFromGolgiToOthercompartment | KLMA 50412 M8 GNG G4 mature[Golgi] [Golgi] → KLMA 50412 folding [cytoplasm] | several | - | - | -
KLMA_50433_Post_translation_PSTA_sec_BIP_NEFS_complex | 8 ATP [cytoplasm] + 8 H2O [cytoplasm] + KLMA 50433 translocate 3 [cytoplasm] → 8 H+ [cytoplasm] + 8 ADP [cytoplasm] + 8 phosphate [cytoplasm] + KLMA_50433 [endoplasmic reticulum] | several | - | - | -
KLMA_50433_Survaliancecplx formation of misfoled protein_Yos9p_Hrd1p_Hrd3p | 8 Ubiquitin for Transfer [cytoplasm] + KLMA_50433_misf_G5 [endoplasmic reticulum] → 8 Ubiquitin [cytoplasm] + KLMA 50433 misf G6 [cytoplasm] | several | - | - | -
KLMA 50433 mature LDSV Arf1p Sec3p Sec5p Sec6p Sec8p Sec10p Sec15p Exo70p Exo84p Sec4p Chc1p Clc1p | H2O [cytoplasm] + GTP [cytoplasm] + KLMA 50433 mature[Golgi] [Golgi] → H+ [cytoplasm] + phosphate [cytoplasm] + GDP [cytoplasm] + KLMA_50433_folding [cell envelope] | several | - | - | -
r_1405_8_fwd_complex_formation | KLMA_50433_folding [cell envelope] → r 1405 8 fwd complex [cytoplasm] | several | - | - | -
r_1405_8_rvs_complex_formation | KLMA_50433_folding [cell envelope] → r 1405 8 rvs complex [cytoplasm] | several | - | - | -
r_1407_9_fwd_complex_formation | KLMA_50433_folding [cell envelope] → r 1407 9 fwd complex [cytoplasm] | several | - | - | -
r_1407_9_rvs_complex_formation | KLMA_50433_folding [cell envelope] → r 1407 9 rvs complex [cytoplasm] | several | - | - | -
r_1408_7_fwd_complex_formation | KLMA_50433_folding [cell envelope] → r 1408 7 fwd complex [cytoplasm] | several | - | - | -
r_1408_7_rvs_complex_formation | KLMA_50433_folding [cell envelope] → r 1408 7 rvs complex [cytoplasm] | several | - | - | -
r_1409_9_fwd_complex_formation | KLMA_50433_folding [cell envelope] → r 1409 9 fwd complex [cytoplasm] | several | - | - | -
r_1409_9_rvs_complex_formation | KLMA_50433_folding [cell envelope] → r 1409 9 rvs complex [cytoplasm] | several | - | - | -
r_1410_5_fwd_complex_formation | KLMA_50433_folding [cell envelope] → r 1410 5 fwd complex [cytoplasm] | several | - | - | -
r_1410_5_rvs_complex_formation | KLMA_50433_folding [cell envelope] → r 1410 5 rvs complex [cytoplasm] | several | - | - | -
r_1411_5_fwd_complex_formation | KLMA_50433_folding [cell envelope] → r 1411 5 fwd complex [cytoplasm] | several | - | - | -
r_1411_5_rvs_complex_formation | KLMA_50433_folding [cell envelope] → r 1411 5 rvs complex [cytoplasm] | several | - | - | -
r_1412_7_fwd_complex_formation | KLMA_50433_folding [cell envelope] → r 1412 7 fwd complex [cytoplasm] | several | - | - | -
r_1412_7_rvs_complex_formation | KLMA_50433_folding [cell envelope] → r 1412 7 rvs complex [cytoplasm] | several | - | - | -
r_1413_7_fwd_complex_formation | KLMA_50433_folding [cell envelope] → r 1413 7 fwd complex [cytoplasm] | several | - | - | -
r_1413_7_rvs_complex_formation | KLMA_50433_folding [cell envelope] → r 1413 7 rvs complex [cytoplasm] | several | - | - | -
r_1416_7_fwd_complex_formation | KLMA_50433_folding [cell envelope] → r 1416 7 fwd complex [cytoplasm] | several | - | - | -
r_1416_7_rvs_complex_formation | KLMA_50433_folding [cell envelope] → r 1416 7 rvs complex [cytoplasm] | several | - | - | -
r_1417_4_fwd_complex_formation | KLMA_50433_folding [cell envelope] → r 1417 4 fwd complex [cytoplasm] | several | - | - | -
r_1417_4_rvs_complex_formation | KLMA_50433_folding [cell envelope] → r 1417 4 rvs complex [cytoplasm] | several | - | - | -
r_1418_11_fwd_complex_formation | KLMA_50433_folding [cell envelope] → r 1418 11 fwd complex [cytoplasm] | several | - | - | -
r_1418_11_rvs_complex_formation | KLMA_50433_folding [cell envelope] → r 1418 11 rvs complex [cytoplasm] | several | - | - | -
r_1419_9_fwd_complex_formation | KLMA_50433_folding [cell envelope] → r 1419 9 fwd complex [cytoplasm] | several | - | - | -
r_1419_9_rvs_complex_formation | KLMA_50433_folding [cell envelope] → r 1419 9 rvs complex [cytoplasm] | several | - | - | -
r_1423_9_fwd_complex_formation | KLMA_50433_folding [cell envelope] → r 1423 9 fwd complex [cytoplasm] | several | - | - | -
r_1423_9_rvs_complex_formation | KLMA_50433_folding [cell envelope] → r 1423 9 rvs complex [cytoplasm] | several | - | - | -
r_1424_11_fwd_complex_formation | KLMA_50433_folding [cell envelope] → r 1424 11 fwd complex [cytoplasm] | several | - | - | -
r_1424_11_rvs_complex_formation | KLMA_50433_folding [cell envelope] → r 1424 11 rvs complex [cytoplasm] | several | - | - | -
r_1425_18_fwd_complex_formation | KLMA_50433_folding [cell envelope] → r 1425 18 fwd complex [cytoplasm] | several | - | - | -
r_1425_18_rvs_complex_formation | KLMA_50433_folding [cell envelope] → r 1425 18 rvs complex [cytoplasm] | several | - | - | -
r_1429_7_fwd_complex_formation | KLMA_50433_folding [cell envelope] → r 1429 7 fwd complex [cytoplasm] | several | - | - | -
r_1429_7_rvs_complex_formation | KLMA_50433_folding [cell envelope] → r 1429 7 rvs complex [cytoplasm] | several | - | - | -
r_1430_9_fwd_complex_formation | KLMA_50433_folding [cell envelope] → r 1430 9 fwd complex [cytoplasm] | several | - | - | -
r_1430_9_rvs_complex_formation | KLMA_50433_folding [cell envelope] → r 1430 9 rvs complex [cytoplasm] | several | - | - | -
r_1431_9_fwd_complex_formation | KLMA_50433_folding [cell envelope] → r 1431 9 fwd complex [cytoplasm] | several | - | - | -
r_1431_9_rvs_complex_formation | KLMA_50433_folding [cell envelope] → r 1431 9 rvs complex [cytoplasm] | several | - | - | -
r_1432_7_fwd_complex_formation | KLMA_50433_folding [cell envelope] → r 1432 7 fwd complex [cytoplasm] | several | - | - | -
r_1432_7_rvs_complex_formation | KLMA_50433_folding [cell envelope] → r 1432 7 rvs complex [cytoplasm] | several | - | - | -
r_1433_8_fwd_complex_formation | KLMA_50433_folding [cell envelope] → r 1433 8 fwd complex [cytoplasm] | several | - | - | -
r_1433_8_rvs_complex_formation | KLMA_50433_folding [cell envelope] → r 1433 8 rvs complex [cytoplasm] | several | - | - | -
r_1437_8_fwd_complex_formation | KLMA_50433_folding [cell envelope] → r 1437 8 fwd complex [cytoplasm] | several | - | - | -
r_1437_8_rvs_complex_formation | KLMA_50433_folding [cell envelope] → r 1437 8 rvs complex [cytoplasm] | several | - | - | -
r_1442_9_fwd_complex_formation | KLMA_50433_folding [cell envelope] → r 1442 9 fwd complex [cytoplasm] | several | - | - | -
r_1442_9_rvs_complex_formation | KLMA_50433_folding [cell envelope] → r 1442 9 rvs complex [cytoplasm] | several | - | - | -
r_1444_7_fwd_complex_formation | KLMA_50433_folding [cell envelope] → r 1444 7 fwd complex [cytoplasm] | several | - | - | -
r_1444_7_rvs_complex_formation | KLMA_50433_folding [cell envelope] → r 1444 7 rvs complex [cytoplasm] | several | - | - | -
r_1445_7_fwd_complex_formation | KLMA_50433_folding [cell envelope] → r 1445 7 fwd complex [cytoplasm] | several | - | - | -
r_1445_7_rvs_complex_formation | KLMA_50433_folding [cell envelope] → r 1445 7 rvs complex [cytoplasm] | several | - | - | -
r_1448_7_fwd_complex_formation | KLMA_50433_folding [cell envelope] → r 1448 7 fwd complex [cytoplasm] | several | - | - | -
r_1448_7_rvs_complex_formation | KLMA_50433_folding [cell envelope] → r 1448 7 rvs complex [cytoplasm] | several | - | - | -
KLMA_50434 Signal peptidase | H2O [cytoplasm] + KLMA 50434 translocate 3 [cytoplasm] → KLMA_50434 [endoplasmic reticulum] + KLMA_50434_sp [endoplasmic reticulum] | several | - | - | -
KLMA_50434_export sp to cytosol | KLMA_50434_sp [endoplasmic reticulum] → KLMA 50434 sp [cytoplasm] | several | - | - | -
KLMA_50434_Survaliancecplx formation of misfoled protein_Yos9p_Hrd1p_Hrd3p | 8 Ubiquitin for Transfer [cytoplasm] + KLMA_50434_misf_G5 [endoplasmic reticulum] → 8 Ubiquitin [cytoplasm] + KLMA 50434 misf G6 [cytoplasm] | several | - | - | -
KLMA 50434 mature LDSV Arf1p Sec3p Sec5p Sec6p Sec8p Sec10p Sec15p Exo70p Exo84p Sec4p Chc1p Clc1p | H2O [cytoplasm] + GTP [cytoplasm] + KLMA 50434 mature[Golgi] [Golgi] → H+ [cytoplasm] + phosphate [cytoplasm] + GDP [cytoplasm] + KLMA_50434_folding [cell envelope] | several | - | - | -
r_0146_complex_formation | KLMA_50434_folding [cell envelope] → r 0146 complex [cytoplasm] | several | - | - | -
KLMA_50447 Signal peptidase | H2O [cytoplasm] + KLMA 50447 translocate 3 [cytoplasm] → KLMA_50447 [endoplasmic reticulum] + KLMA_50447_sp [endoplasmic reticulum] | several | - | - | -
KLMA_50447_export sp to cytosol | KLMA_50447_sp [endoplasmic reticulum] → KLMA 50447 sp [cytoplasm] | several | - | - | -
KLMA_50447_ERADM_sec_Sbh1p_Sss1p_Ssh1p_Cdc48p_Ubx2p_Ufd1p_Npl4p_complex | 8 Ubiquitin for Transfer [cytoplasm] + KLMA_50447_misf_G5 [endoplasmic reticulum] → 8 Ubiquitin [cytoplasm] + KLMA 50447 misf G6 [cytoplasm] | several | - | - | -
KLMA 50447 mature GLER COPI formation Arf1p Gea1p Gea2p Rer1p Erd2p Cop1p Sec26p Sec27p Sec21p Ret2p Sec28p Ret3p | 2 H2O [cytoplasm] + 2 GTP [cytoplasm] + KLMA 50447 mature[Golgi] [Golgi] → 2 H+ [cytoplasm] + 2 phosphate [cytoplasm] + 2 GDP [cytoplasm] + KLMA 50447 mature COPI G1 [cytoplasm] | several | - | - | -
KLMA 50447 mature GLER COPI uncoating and fission Rer1p Ret2p Cop1p Sec27p Sec21p Bet1p | KLMA 50447 mature COPI G1 [cytoplasm] → KLMA_50447_mature [endoplasmic reticulum] | several | - | - | -
KLMA_50447_mature_GLER3_final demand | KLMA_50447_mature [endoplasmic reticulum] → KLMA_50447_folding [endoplasmic reticulum membrane] | several | - | - | -
r_1625_2_fwd_complex_formation | KLMA_50447_folding [endoplasmic reticulum membrane] → r 1625 2 fwd complex [cytoplasm] | several | - | - | -
r_1625_2_rvs_complex_formation | KLMA_50447_folding [endoplasmic reticulum membrane] → r 1625 2 rvs complex [cytoplasm] | several | - | - | -
Importing KLMA_50469 into m | KLMA 50469 peptide [cytoplasm] → KLMA 50469 peptide [mitochondrion] | several | - | - | -
export KLMA_50469 subunit from m | KLMA 50469 subunit [mitochondrion] → KLMA 50469 subunit [cytoplasm] | several | - | - | -
KLMA_50482 Signal peptidase | H2O [cytoplasm] + KLMA 50482 translocate 3 [cytoplasm] → KLMA_50482 [endoplasmic reticulum] + KLMA_50482_sp [endoplasmic reticulum] | several | - | - | -
KLMA_50482_export sp to cytosol | KLMA_50482_sp [endoplasmic reticulum] → KLMA 50482 sp [cytoplasm] | several | - | - | -
KLMA_50482_Survaliancecplx formation of misfoled protein_Yos9p_Hrd1p_Hrd3p | 8 Ubiquitin for Transfer [cytoplasm] + KLMA_50482_misf_G5 [endoplasmic reticulum] → 8 Ubiquitin [cytoplasm] + KLMA 50482 misf G6 [cytoplasm] | several | - | - | -
KLMA 50482 mature LDSV Arf1p Sec3p Sec5p Sec6p Sec8p Sec10p Sec15p Exo70p Exo84p Sec4p Chc1p Clc1p | H2O [cytoplasm] + GTP [cytoplasm] + KLMA 50482 mature[Golgi] [Golgi] → H+ [cytoplasm] + phosphate [cytoplasm] + GDP [cytoplasm] + KLMA_50482_folding [cell envelope] | several | - | - | -
r_1591_1_fwd_complex_formation | KLMA_50482_folding [cell envelope] → r 1591 1 fwd complex [cytoplasm] | several | - | - | -
r_1591_1_rvs_complex_formation | KLMA_50482_folding [cell envelope] → r 1591 1 rvs complex [cytoplasm] | several | - | - | -
r_1594_fwd_complex_formation | KLMA_50482_folding [cell envelope] → r 1594 fwd complex [cytoplasm] | several | - | - | -
r_1594_rvs_complex_formation | KLMA_50482_folding [cell envelope] → r 1594 rvs complex [cytoplasm] | several | - | - | -
r_1674_fwd_complex_formation | KLMA_50482_folding [cell envelope] → r 1674 fwd complex [cytoplasm] | several | - | - | -
r_1674_rvs_complex_formation | KLMA_50482_folding [cell envelope] → r 1674 rvs complex [cytoplasm] | several | - | - | -
r_1683_fwd_complex_formation | KLMA_50482_folding [cell envelope] → r 1683 fwd complex [cytoplasm] | several | - | - | -
r_1683_rvs_complex_formation | KLMA_50482_folding [cell envelope] → r 1683 rvs complex [cytoplasm] | several | - | - | -
r_1686_fwd_complex_formation | KLMA_50482_folding [cell envelope] → r 1686 fwd complex [cytoplasm] | several | - | - | -
r_1686_rvs_complex_formation | KLMA_50482_folding [cell envelope] → r 1686 rvs complex [cytoplasm] | several | - | - | -
r_1691_fwd_complex_formation | KLMA_50482_folding [cell envelope] → r 1691 fwd complex [cytoplasm] | several | - | - | -
r_1691_rvs_complex_formation | KLMA_50482_folding [cell envelope] → r 1691 rvs complex [cytoplasm] | several | - | - | -
r_1693_fwd_complex_formation | KLMA_50482_folding [cell envelope] → r 1693 fwd complex [cytoplasm] | several | - | - | -
r_1693_rvs_complex_formation | KLMA_50482_folding [cell envelope] → r 1693 rvs complex [cytoplasm] | several | - | - | -
r_1707_fwd_complex_formation | KLMA_50482_folding [cell envelope] → r 1707 fwd complex [cytoplasm] | several | - | - | -
r_1707_rvs_complex_formation | KLMA_50482_folding [cell envelope] → r 1707 rvs complex [cytoplasm] | several | - | - | -
r_1714_fwd_complex_formation | KLMA_50482_folding [cell envelope] → r 1714 fwd complex [cytoplasm] | several | - | - | -
r_1714_rvs_complex_formation | KLMA_50482_folding [cell envelope] → r 1714 rvs complex [cytoplasm] | several | - | - | -
r_1717_fwd_complex_formation | KLMA_50482_folding [cell envelope] → r 1717 fwd complex [cytoplasm] | several | - | - | -
r_1717_rvs_complex_formation | KLMA_50482_folding [cell envelope] → r 1717 rvs complex [cytoplasm] | several | - | - | -
Importing KLMA_50493 into m | KLMA 50493 peptide [cytoplasm] → KLMA 50493 peptide [mitochondrion] | several | - | - | -
export KLMA_50493 subunit from m | KLMA 50493 subunit [mitochondrion] → KLMA 50493 subunit [cytoplasm] | several | - | - | -
KLMA_50506 Signal peptidase | H2O [cytoplasm] + KLMA 50506 translocate 3 [cytoplasm] → KLMA_50506 [endoplasmic reticulum] + KLMA_50506_sp [endoplasmic reticulum] | several | - | - | -
KLMA_50506_OG_EROG_Pmt2p_Pmt5p_Pmt1p_Pmt6p_Pmt4p_Pmt3p_complex ER O-glycosylation | dolichyl D-mannosyl phosphate [endoplasmic reticulum] + KLMA_50506 [endoplasmic reticulum] → dolichyl phosphate[endoplasmic reticulum] + KLMA_50506_OG_M1 [endoplasmic reticulum] | several | - | - | -
KLMA_50506_OG_M1_ERNG_NG_OSTC_complex ER N-glycosylation | 5 Glucose(3)Mannose(9)GlucoseNAc(2)-PP-dolichol [endoplasmic reticulum] + KLMA_50506_OG_M1 [endoplasmic reticulum] → 5 dolichyl phosphate[endoplasmic reticulum] + KLMA_50506_OG_M1_G3M9 [endoplasmic reticulum] | several | - | - | -
KLMA_50506_export sp to cytosol | KLMA_50506_sp [endoplasmic reticulum] → KLMA 50506 sp [cytoplasm] | several | - | - | -
KLMA_50506_OG_M1_M9_Survaliancecplx formation of misfoled protein_Yos9p_Hrd1p_Hrd3p | 8 Ubiquitin for Transfer [cytoplasm] + KLMA_50506_OG_M1_M9_misf_G5 [endoplasmic reticulum] → 8 Ubiquitin [cytoplasm] + KLMA 50506 OG M1 M9 misf G6 [cytoplasm] | several | - | - | -
KLMA 50506 OG M1 M9 ERAD sec Dsk2p Rad23p Png1p Uba1p complex | KLMA 50506 OG M1 M9 misf G6 [cytoplasm] → 10 N-acetyl-alpha-D-glucosamine 1-phosphate [cytoplasm] + 36 D-mannose [endoplasmic reticulum] + KLMA 50506 misfolding [cytoplasm] | several | - | - | -
KLMA 50506 OG M1 M8 GNG G4 GOG G2 mature LDSV Arf1p Sec3p Sec5p Sec6p Sec8p Sec10p Sec15p Exo70p Exo84p Sec4p Chc1p Clc1p | H2O [cytoplasm] + GTP [cytoplasm] + KLMA 50506 OG M1 M8 GNG G4 GOG G2 mature[Golgi] [Golgi] → H+ [cytoplasm] + phosphate [cytoplasm] + GDP [cytoplasm] + KLMA_50506_folding [cell envelope] | several | - | - | -
r_1498_fwd_complex_formation | KLMA_50506_folding [cell envelope] → r 1498 fwd complex [cytoplasm] | several | - | - | -
r_1498_rvs_complex_formation | KLMA_50506_folding [cell envelope] → r 1498 rvs complex [cytoplasm] | several | - | - | -
KLMA_50507_Post_translation_PSTA_sec_BIP_NEFS_complex | 21 ATP [cytoplasm] + 21 H2O [cytoplasm] + KLMA 50507 translocate 3 [cytoplasm] → 21 H+ [cytoplasm] + 21 ADP [cytoplasm] + 21 phosphate [cytoplasm] + KLMA_50507 [endoplasmic reticulum] | several | - | - | -
KLMA_50507_Survaliancecplx formation of misfoled protein_Yos9p_Hrd1p_Hrd3p | 8 Ubiquitin for Transfer [cytoplasm] + KLMA_50507_misf_G5 [endoplasmic reticulum] → 8 Ubiquitin [cytoplasm] + KLMA 50507 misf G6 [cytoplasm] | several | - | - | -
KLMA 50507 mature LDSV Arf1p Sec3p Sec5p Sec6p Sec8p Sec10p Sec15p Exo70p Exo84p Sec4p Chc1p Clc1p | H2O [cytoplasm] + GTP [cytoplasm] + KLMA 50507 mature[Golgi] [Golgi] → H+ [cytoplasm] + phosphate [cytoplasm] + GDP [cytoplasm] + KLMA_50507_folding [cell envelope] | several | - | - | -
r_1318_24_complex_formation | KLMA_50507_folding [cell envelope] → r 1318 24 complex [cytoplasm] | several | - | - | -
r_1319_24_fwd_complex_formation | KLMA_50507_folding [cell envelope] → r 1319 24 fwd complex [cytoplasm] | several | - | - | -
r_1319_24_rvs_complex_formation | KLMA_50507_folding [cell envelope] → r 1319 24 rvs complex [cytoplasm] | several | - | - | -
r_1322_14_complex_formation | KLMA_50507_folding [cell envelope] → r 1322 14 complex [cytoplasm] | several | - | - | -
r_1327_24_complex_formation | KLMA_50507_folding [cell envelope] → r 1327 24 complex [cytoplasm] | several | - | - | -
r_1330_24_complex_formation | KLMA_50507_folding [cell envelope] → r 1330 24 complex [cytoplasm] | several | - | - | -
r_1332_19_complex_formation | KLMA_50507_folding [cell envelope] → r 1332 19 complex [cytoplasm] | several | - | - | -
r_1340_15_complex_formation | KLMA_50507_folding [cell envelope] → r 1340 15 complex [cytoplasm] | several | - | - | -
r_1342_24_complex_formation | KLMA_50507_folding [cell envelope] → r 1342 24 complex [cytoplasm] | several | - | - | -
r_1345_18_complex_formation | KLMA_50507_folding [cell envelope] → r 1345 18 complex [cytoplasm] | several | - | - | -
r_1354_25_complex_formation | KLMA_50507_folding [cell envelope] → r 1354 25 complex [cytoplasm] | several | - | - | -
r_1356_23_complex_formation | KLMA_50507_folding [cell envelope] → r 1356 23 complex [cytoplasm] | several | - | - | -
r_1357_26_complex_formation | KLMA_50507_folding [cell envelope] → r 1357 26 complex [cytoplasm] | several | - | - | -
r_1359_14_complex_formation | KLMA_50507_folding [cell envelope] → r 1359 14 complex [cytoplasm] | several | - | - | -
r_1361_25_complex_formation | KLMA_50507_folding [cell envelope] → r 1361 25 complex [cytoplasm] | several | - | - | -
r_1362_17_complex_formation | KLMA_50507_folding [cell envelope] → r 1362 17 complex [cytoplasm] | several | - | - | -
r_1363_26_complex_formation | KLMA_50507_folding [cell envelope] → r 1363 26 complex [cytoplasm] | several | - | - | -
r_1364_24_complex_formation | KLMA_50507_folding [cell envelope] → r 1364 24 complex [cytoplasm] | several | - | - | -
r_1365_28_complex_formation | KLMA_50507_folding [cell envelope] → r 1365 28 complex [cytoplasm] | several | - | - | -
r_1367_26_complex_formation | KLMA_50507_folding [cell envelope] → r 1367 26 complex [cytoplasm] | several | - | - | -
r_1368_24_complex_formation | KLMA_50507_folding [cell envelope] → r 1368 24 complex [cytoplasm] | several | - | - | -
r_1369_25_complex_formation | KLMA_50507_folding [cell envelope] → r 1369 25 complex [cytoplasm] | several | - | - | -
r_1370_15_complex_formation | KLMA_50507_folding [cell envelope] → r 1370 15 complex [cytoplasm] | several | - | - | -
r_1371_25_complex_formation | KLMA_50507_folding [cell envelope] → r 1371 25 complex [cytoplasm] | several | - | - | -
r_1373_25_complex_formation | KLMA_50507_folding [cell envelope] → r 1373 25 complex [cytoplasm] | several | - | - | -
r_1374_24_complex_formation | KLMA_50507_folding [cell envelope] → r 1374 24 complex [cytoplasm] | several | - | - | -
r_1375_25_complex_formation | KLMA_50507_folding [cell envelope] → r 1375 25 complex [cytoplasm] | several | - | - | -
r_1376_24_complex_formation | KLMA_50507_folding [cell envelope] → r 1376 24 complex [cytoplasm] | several | - | - | -
r_1377_26_complex_formation | KLMA_50507_folding [cell envelope] → r 1377 26 complex [cytoplasm] | several | - | - | -
r_1378_26_complex_formation | KLMA_50507_folding [cell envelope] → r 1378 26 complex [cytoplasm] | several | - | - | -
r_1379_25_complex_formation | KLMA_50507_folding [cell envelope] → r 1379 25 complex [cytoplasm] | several | - | - | -
r_1401_24_complex_formation | KLMA_50507_folding [cell envelope] → r 1401 24 complex [cytoplasm] | several | - | - | -
r_1402_24_complex_formation | KLMA_50507_folding [cell envelope] → r 1402 24 complex [cytoplasm] | several | - | - | -
r_1403_24_complex_formation | KLMA_50507_folding [cell envelope] → r 1403 24 complex [cytoplasm] | several | - | - | -
r_1559_24_complex_formation | KLMA_50507_folding [cell envelope] → r 1559 24 complex [cytoplasm] | several | - | - | -